Rhodopseudomonas_palustris_CGA009_SEED_model (yms-xjtu/gsmmv1): Riboflavin metabolism
Organism: Rhodopseudomonas palustris CGA009
9 reactions and 2 genes.
The model file names no subsystems; reactions are grouped by the subsystem or pathway that their identifiers have in BiGG, VMH, KEGG or MetaCyc, so a group may be only a fragment of its pathway.

1. GTP 7 8 8 9 dihydrolase diphosphate forming, EC 3.5.4.25
   3 H2O + GTP => 2,5-Diamino-6-(5'-phosphoribosylamino)-4-pyrimidineone + PPi + 3 H+ + Formate  (cytosol_0)
   Genes: unknown gene

2. 2 5 Diamino 6 hydroxy 4 5 phosphoribosylamino pyrimidine 2 aminohydrolase, EC 3.5.4.26
   H+ + 2,5-Diamino-6-(5'-phosphoribosylamino)-4-pyrimidineone + H2O => 5-Amino-6--5-phosphoribosylaminouracil + NH3  (cytosol_0)
   Genes: unknown gene

3. 5-amino-6-(5-phosphoribitylamino)uracil:NADP+ 1'-oxidoreductase, EC 1.1.1.193
   NADPH + 5-Amino-6--5-phosphoribosylaminouracil + H+ => 5-Amino-6--5-phosphoribitylaminouracil + NADP  (cytosol_0)
   Genes: unknown gene

4. pyrimidine phosphatase, EC 3.1.3.-, 3.1.3.104
   H2O + 5-Amino-6--5-phosphoribitylaminouracil <=> Phosphate + 4--1-D-Ribitylamino-5-aminouracil  (cytosol_0)
   Genes: TX73_RS23840

5. 5 amino 6 D ribitylaminouracil butanedionetransferase, EC 2.5.1.78
   4--1-D-Ribitylamino-5-aminouracil + 3-4-dihydroxy-2-butanone4-phosphate <=> 2 H2O + Phosphate + H+ + 6-7-Dimethyl-8--1-D-ribityllumazine  (cytosol_0)
   Genes: TX73_RS13935

6. 6 7 Dimethyl 8 1 D ribityllumazine 6 7 dimethyl 8 1 D ribityllumazine 2 3 butanediyltransferase, EC 2.5.1.9
   H+ + 2 6-7-Dimethyl-8--1-D-ribityllumazine => Riboflavin + 4--1-D-Ribitylamino-5-aminouracil  (cytosol_0)
   Genes: unknown gene

7. ATP:riboflavin 5'-phosphotransferase, EC 2.7.1.26
   ATP + Riboflavin => FMN + H+ + ADP  (cytosol_0)
   Genes: unknown gene

8. ATP:FMN adenylyltransferase, EC 2.7.7.2
   ATP + FMN => PPi + FAD  (cytosol_0)
   Genes: unknown gene

9. D ribulose 5 phosphate formate lyase L 3 4 dihydroxybutan 2 one 4 phosphate forming, EC 4.1.99.12
   D-Ribulose5-phosphate => Formate + 3-4-dihydroxy-2-butanone4-phosphate + H+  (cytosol_0)
   Genes: unknown gene